# Glycine, serine and threonine metabolism - Streptococcus suis BM407 (serotype 2)
KEGG pathway ssb00260
Organism: Streptococcus suis BM407 (serotype 2) (Prokaryotes > Bacteria > Bacilli > Streptococcus)
Derived from the reference map by orthology, which does not show that the pathway is active here.
Only part of this genome's gene assignments is listed here.
Class: Metabolism > Amino acid metabolism

Serine is derived from 3-phospho-D-glycerate, an intermediate of glycolysis, and glycine is derived from serine. Threonine is an essential amino acid, which animals cannot synthesize. In bacteria and plants, threonine is derived from aspartate.

Threonine biosynthesis, aspartate => homoserine => threonine (module M00018, complete in this genome):
Step 1: L-Aspartate => 4-Phospho-L-aspartate. ATP + L-Aspartate <=> ADP + 4-Phospho-L-aspartate (R00480, EC 2.7.2.4). Catalysed by aspartate kinase: SSUBM407_1684.
Step 2: 4-Phospho-L-aspartate => L-Aspartate 4-semialdehyde. L-Aspartate 4-semialdehyde + Orthophosphate + NADP+ <=> 4-Phospho-L-aspartate + NADPH + H+ (R02291, EC 1.2.1.11). Catalysed by aspartate-semialdehyde dehydrogenase: asd (SSUBM407_1160).
Step 3: L-Aspartate 4-semialdehyde <=> L-Homoserine. L-Homoserine + NAD+ <=> L-Aspartate 4-semialdehyde + NADH + H+ (R01773, EC 1.1.1.3). Catalysed by homoserine dehydrogenase: hom (SSUBM407_1086). Alternatively: L-Homoserine + NADP+ <=> L-Aspartate 4-semialdehyde + NADPH + H+ (R01775, EC 1.1.1.3). Catalysed by homoserine dehydrogenase: hom.
Step 4: L-Homoserine => O-Phospho-L-homoserine. ATP + L-Homoserine <=> ADP + O-Phospho-L-homoserine (R01771, EC 2.7.1.39). Catalysed by homoserine kinase: thrB (SSUBM407_1085).
Step 5: O-Phospho-L-homoserine => L-Threonine. O-Phospho-L-homoserine + H2O <=> L-Threonine + Orthophosphate (R01466, EC 4.2.3.1). Catalysed by threonine synthase: SSUBM407_0253.

Serine biosynthesis, glycerate-3P => serine (module M00020, complete in this genome):
Step 1: 3-Phospho-D-glycerate <=> 3-Phosphonooxypyruvate. 3-Phospho-D-glycerate + NAD+ <=> 3-Phosphonooxypyruvate + NADH + H+ (R01513, EC 1.1.1.95). Catalysed by D-3-phosphoglycerate dehydrogenase / 2-oxoglutarate reductase: SSUBM407_1201.
Step 2: 3-Phosphonooxypyruvate <=> O-Phospho-L-serine. O-Phospho-L-serine + 2-Oxoglutarate <=> 3-Phosphonooxypyruvate + L-Glutamate (R04173, EC 2.6.1.52). Catalysed by phosphoserine aminotransferase: serC (SSUBM407_1203).
Step 3: O-Phospho-L-serine => L-Serine. O-Phospho-L-serine + H2O <=> L-Serine + Orthophosphate (R00582, EC 3.1.3.3). Catalysed by phosphoserine phosphatase: SSUBM407_1402.

Further reactions:
Glycine <=> L-Serine. 5,10-Methylenetetrahydrofolate + Glycine + H2O <=> Tetrahydrofolate + L-Serine (R00945, EC 2.1.2.1). Catalysed by glycine hydroxymethyltransferase: glyA (SSUBM407_1041).
L-Serine => Pyruvate. L-Serine <=> Pyruvate + Ammonia (R00220, EC 4.3.1.17, 4.3.1.19). Catalysed by L-serine dehydratase: sdhB (SSUBM407_2013), sdhA (SSUBM407_2014); threonine dehydratase: ilvA (SSUBM407_1751).
Dihydrolipoylprotein => Lipoylprotein. Dihydrolipoylprotein + NAD+ <=> Lipoylprotein + NADH + H+ (R03815, EC 1.8.1.4). Catalysed by dihydrolipoyl dehydrogenase: acoL (SSUBM407_1707).
L-Threonine <=> Glycine. L-Threonine <=> Glycine + Acetaldehyde (R00751, EC 4.1.2.48). Catalysed by threonine aldolase: SSUBM407_1112.
Glycine <=> L-Allothreonine. L-Allothreonine <=> Glycine + Acetaldehyde (R06171, EC 4.1.2.48). Catalysed by threonine aldolase: SSUBM407_1112.
L-Allothreonine => L-2-Amino-3-oxobutanoic acid. L-Allothreonine + NADP+ <=> L-2-Amino-3-oxobutanoic acid + NADPH + H+ (R10851, EC 1.1.1.381). Catalysed by 3-hydroxy acid dehydrogenase / malonic semialdehyde reductase: SSUBM407_1038.
L-Threonine => 2-Oxobutanoate. L-Threonine <=> 2-Oxobutanoate + Ammonia (R00996, EC 4.3.1.19). Catalysed by threonine dehydratase: ilvA.
D-Glycerate => 2-Phospho-D-glycerate. D-Glycerate + ATP <=> 2-Phospho-D-glycerate + ADP (R08572, EC 2.7.1.165). Catalysed by glycerate 2-kinase: SSUBM407_1399.
2-Phospho-D-glycerate <=> 3-Phospho-D-glycerate (R01518, EC 5.4.2.11). Catalysed by 2,3-bisphosphoglycerate-dependent phosphoglycerate mutase: gpmA (SSUBM407_1527).

Modules complete in this genome:
Serine biosynthesis, glycerate-3P => serine (M00020)
Threonine biosynthesis, aspartate => homoserine => threonine (M00018)
